Citrate cycle (TCA cycle) in Bifidobacterium pseudolongum
Subsystem of 1694.0 (lanl/friendlyNets), a genome-scale metabolic model of Bifidobacterium pseudolongum. It holds 6 reactions and 5 genes.
The model file names no subsystems; reactions are grouped by the subsystem or pathway that their identifiers have in BiGG, VMH, KEGG or MetaCyc, so a group may be only a fragment of its pathway.

1. Succinate:CoA ligase (ADP-forming), EC 6.2.1.5
   ATP + CoA + Succinate => Succinyl-CoA + ADP + Phosphate  (cytosol)
   Genes: WP_022857497.1 and WP_253610928.1

2. Isocitrate:NADP+ oxidoreductase (decarboxylating), EC 1.1.1.42
   Isocitrate + NADP <=> NADPH + H+ + Oxalosuccinate  (cytosol)
   Genes: WP_253610941.1

3. oxalosuccinate carboxy-lyase (2-oxoglutarate-forming), EC 1.1.1.42, 4.1.1.-
   Oxalosuccinate + H+ => CO2 + 2-Oxoglutarate  (cytosol)
   Genes: WP_253610941.1

4. isocitrate hydro-lyase (cis-aconitate-forming), EC 4.2.1.3
   Isocitrate <=> cis-Aconitate + H2O  (cytosol)
   Genes: WP_253610712.1

5. citrate hydro-lyase (cis-aconitate-forming), EC 4.2.1.3, 4.2.1.4
   Citrate <=> H2O + cis-Aconitate  (cytosol)
   Genes: WP_253610712.1

6. acetyl-CoA:oxaloacetate C-acetyltransferase (thioester-hydrolysing), EC 2.3.3.1, 2.3.3.16, 2.3.3.3
   H2O + Acetyl-CoA + Oxaloacetate => CoA + H+ + Citrate  (cytosol)
   Genes: WP_095507566.1

Genes: WP_253610941.1, WP_022857497.1, WP_253610928.1, WP_253610712.1, WP_095507566.1